Propanoate metabolism in Homo sapiens
Subsystem of S1SBMLmodel (Benjamin-Reyes-S/MitoCore-curation-workflow), a genome-scale metabolic model of Homo sapiens. It holds 9 reactions and 8 genes.

reaction | equation | compartment | EC | gene rule | PMID
ACCOALm ATP + Propanoate + CoA --> AMP + Diphosphate + Propanoyl-CoA | ATP [mitochondrion] + CoA [mitochondrion] + Propanoate [mitochondrion] + 0.000880155 prot_pool pseudometabolite for unmeasured proteins [autoPACMEN] => AMP [mitochondrion] + Diphosphate [mitochondrion] + Propanoyl-CoA [mitochondrion] + arm reaction metabolite for splitting of ACCOALm [sMOMENT] | several | 6.2.1.1, 6.2.1.17 | ACSS3 | -
PPCOACm ATP + Propanoyl-CoA + HCO3- --> ADP + Orthophosphate + (S)-Methylmalonyl-CoA | ATP [mitochondrion] + HCO3- [mitochondrion] + Propanoyl-CoA [mitochondrion] + 2.75028e-05 Pseudo-metabolite of protein ENSG00000114054 [sMOMENT] + 2.75028e-05 Pseudo-metabolite of protein ENSG00000175198 [sMOMENT] + 0.00380294 prot_pool pseudometabolite for unmeasured proteins [autoPACMEN] => H [mitochondrion] + ADP [mitochondrion] + Orthophosphate [mitochondrion] + (S)-Methylmalonyl-CoA [mitochondrion] | several | 6.4.1.3, 6.4.1.2 | PCCB and PCCA | -
MMEm (R)-Methylmalonyl-CoA --> (S)-Methylmalonyl-CoA | (S)-Methylmalonyl-CoA [mitochondrion] + 1.25976e-07 Pseudo-metabolite of protein ENSG00000124370 [sMOMENT] + 2.36193e-06 prot_pool pseudometabolite for unmeasured proteins [autoPACMEN] => (R)-Methylmalonyl-CoA [mitochondrion] | several | 5.1.99.1 | MCEE | -
MMEm (R)-Methylmalonyl-CoA --> (S)-Methylmalonyl-CoA | (R)-Methylmalonyl-CoA [mitochondrion] + 1.25976e-07 Pseudo-metabolite of protein ENSG00000124370 [sMOMENT] + 2.36193e-06 prot_pool pseudometabolite for unmeasured proteins [autoPACMEN] => (S)-Methylmalonyl-CoA [mitochondrion] | several | 5.1.99.1 | MCEE | -
MMMm (R)-Methylmalonyl-CoA --> Succinyl-CoA | (R)-Methylmalonyl-CoA [mitochondrion] + 2.10438e-06 Pseudo-metabolite of protein ENSG00000146085 [sMOMENT] + 0.000174945 prot_pool pseudometabolite for unmeasured proteins [autoPACMEN] => Succinyl-CoA [mitochondrion] | several | 5.4.99.2 | MMUT | -
MMMm (R)-Methylmalonyl-CoA --> Succinyl-CoA | Succinyl-CoA [mitochondrion] + 2.10438e-06 Pseudo-metabolite of protein ENSG00000146085 [sMOMENT] + 0.000174945 prot_pool pseudometabolite for unmeasured proteins [autoPACMEN] => (R)-Methylmalonyl-CoA [mitochondrion] | several | 5.4.99.2 | MMUT | -
ACCOALm ATP + Propanoate + CoA --> AMP + Diphosphate + Propanoyl-CoA | ATP [mitochondrion] + CoA [mitochondrion] + Propanoate [mitochondrion] + 1.17702e-05 Pseudo-metabolite of protein ENSG00000131069 [sMOMENT] + 0.000924906 prot_pool pseudometabolite for unmeasured proteins [autoPACMEN] => AMP [mitochondrion] + Diphosphate [mitochondrion] + Propanoyl-CoA [mitochondrion] + arm reaction metabolite for splitting of ACCOALm [sMOMENT] | several | 6.2.1.1, 6.2.1.17 | ACSS2 | -
ACCOALm ATP + Propanoate + CoA --> AMP + Diphosphate + Propanoyl-CoA | ATP [mitochondrion] + CoA [mitochondrion] + Propanoate [mitochondrion] + 1.17702e-05 Pseudo-metabolite of protein ENSG00000154930 [sMOMENT] + 0.000881085 prot_pool pseudometabolite for unmeasured proteins [autoPACMEN] => AMP [mitochondrion] + Diphosphate [mitochondrion] + Propanoyl-CoA [mitochondrion] + arm reaction metabolite for splitting of ACCOALm [sMOMENT] | several | 6.2.1.1, 6.2.1.17 | ACSS1 | -
MMSAD1m (S)-Methylmalonatesemialdehyde + CoA + NAD+ --> Propanoyl-CoA + CO2 + NADH + H+ | NAD [mitochondrion] + CoA [mitochondrion] + 2-Methyl-3-oxopropanoate [mitochondrion] + 0.000252525 Pseudo-metabolite of protein ENSG00000119711 [sMOMENT] + 0.0146061 prot_pool pseudometabolite for unmeasured proteins [autoPACMEN] => NADH [mitochondrion] + CO2 [mitochondrion] + Propanoyl-CoA [mitochondrion] | several | 1.2.1.27 | ALDH6A1 | -

Genes: ACSS3, ACSS2, ACSS1, ALDH6A1, PCCB, PCCA, MCEE, MMUT